A KEGG organism pathway
Organism: Riemerella anatipestifer CH3 (Prokaryotes > Bacteria > Bacteroidota > Riemerella)
Genes are placed on KEGG's reference pathway by orthology. The organism may not use every step.

Genes:
  M949_0796: DNA-directed RNA polymerase subunit beta [K03043; EC 2.7.7.6]
  M949_0795: DNA-directed RNA polymerase subunit beta' [K03046; EC 2.7.7.6]
  M949_1460: DNA-directed RNA polymerase subunit alpha [K03040; EC 2.7.7.6]

Name of this pathway: RNA polymerase - Riemerella anatipestifer CH3
KEGG pathway rat03020
Class: Genetic Information Processing > Transcription
